One subsystem of The Consensus Genome-Scale Metabolic Model of Yeast (hongzhonglu/digital_cell_course), a genome-scale metabolic model of Saccharomyces cerevisiae S288C: 28 reactions and 1 gene.

reaction | equation | compartment | EC | gene rule | PMID
ADP/ATP transporter | ADP [peroxisome] + ATP [cytoplasm] + H+ [peroxisome] -> ADP [cytoplasm] + ATP [peroxisome] + H+ [cytoplasm] | several | - | ANT1 [YPR128C] | -
AMP/ATP transporter | AMP [peroxisome] + ATP [cytoplasm] + H+ [peroxisome] -> AMP [cytoplasm] + ATP [peroxisome] + H+ [cytoplasm] | several | - | ANT1 [YPR128C] | -
4-hydroxy-2-oxoglutarate transport | 4-hydroxy-2-oxoglutarate [cytoplasm] <-> 4-hydroxy-2-oxoglutarate [peroxisome] | several | - | - | -
acetylcarnitine transport | O-acetylcarnitine [peroxisome] -> O-acetylcarnitine [cytoplasm] | several | - | - | -
AKG transporter, peroxisome | 2-oxoglutarate [cytoplasm] <-> 2-oxoglutarate [peroxisome] | several | - | - | -
aspartate-glutamate transporter | L-aspartate [cytoplasm] + L-glutamate [peroxisome] <-> L-aspartate [peroxisome] + L-glutamate [cytoplasm] | several | - | - | -
carnitine transport | (R)-carnitine [cytoplasm] -> (R)-carnitine [peroxisome] | several | - | - | -
carnitine-acetylcarnitine carrier | (R)-carnitine [cytoplasm] + O-acetylcarnitine [peroxisome] -> (R)-carnitine [peroxisome] + O-acetylcarnitine [cytoplasm] | several | - | - | -
CO2 transport | CO2 [cytoplasm] <-> CO2 [peroxisome] | several | - | - | -
coenzyme A transport | CoA [peroxisome] <-> CoA [cytoplasm] | several | - | - | -
diphosphate transport | diphosphate [cytoplasm] <-> diphosphate [peroxisome] | several | - | - | -
fatty acid transport | octanoate [cytoplasm] <-> octanoate [peroxisome] | several | - | - | -
glyoxylate transport | glyoxylate [cytoplasm] <-> glyoxylate [peroxisome] | several | - | - | -
H+ diffusion | H+ [cytoplasm] <-> H+ [peroxisome] | several | - | - | -
L-erythro-4-hydroxyglutamate transport | erythro-4-hydroxy-L-glutamic acid [cytoplasm] <-> erythro-4-hydroxy-L-glutamic acid [peroxisome] | several | - | - | -
NMN transport | NMN [cytoplasm] <-> NMN [peroxisome] | several | - | - | -
O2 transport | oxygen [cytoplasm] <-> oxygen [peroxisome] | several | - | - | -
oxidized thioredoxin transport | TRX1 disulphide [cytoplasm] <-> TRX1 disulphide [peroxisome] | several | - | - | -
reduced thioredoxin transport | TRX1 [cytoplasm] <-> TRX1 [peroxisome] | several | - | - | -
tyrosine transport | L-tyrosine [cytoplasm] <-> L-tyrosine [peroxisome] | several | - | - | -
water diffusion | H2O [cytoplasm] <-> H2O [peroxisome] | several | - | - | -
butyrate (n-C4:0) transport, cytoplasm-peroxisome | butyrate [cytoplasm] <-> butyrate [peroxisome] | several | - | - | -
hexanoate (n-C6:0) transport, cytoplasm-peroxisome | hexanoate [cytoplasm] <-> hexanoate [peroxisome] | several | - | - | -
3-(4-hydroxyphenyl)pyruvate transport | 3-(4-hydroxyphenyl)pyruvate [cytoplasm] + H+ [cytoplasm] <-> 3-(4-hydroxyphenyl)pyruvate [peroxisome] + H+ [peroxisome] | several | - | - | -
propionate transport, cytosol | propionate [peroxisome] <-> propionate [cytoplasm] | several | - | - | -
citrate/isocitrate antiport | citrate [cytoplasm] + isocitrate [peroxisome] <-> citrate [peroxisome] + isocitrate [cytoplasm] | several | - | - | -
citrate/malate antiport | (S)-malate [cytoplasm] + citrate [peroxisome] <-> (S)-malate [peroxisome] + citrate [cytoplasm] | several | - | - | -
malate/oxaloacetate shuttle | (S)-malate [peroxisome] + oxaloacetate [cytoplasm] <-> (S)-malate [cytoplasm] + oxaloacetate [peroxisome] | several | - | - | -

Subsystem: Transport [c, p]